One subsystem of filtered-Reactions.tbl (DriesClose/Validation-PaRMMoSaHN), a genome-scale metabolic model of an organism or community that the file does not name: 3 reactions and 4 genes.

- 2-Dehydro-3-deoxy-D-galactonate 6-phosphate ⇌ Pyruvate + Glyceraldehyde3-phosphate in the cytosol. 2-dehydro-3-deoxy-D-galactonate-6-phosphate D-glyceraldehyde-3-phosphate-lyase (pyruvate-forming) (EC 4.1.2.55, 4.1.2.14), encoded by NOEMGP_12775.
- 2-Keto-3-deoxy-6-phosphogluconate ⇌ Pyruvate + Glyceraldehyde3-phosphate in the cytosol. 2-dehydro-3-deoxy-D-gluconate-6-phosphate D-glyceraldehyde-3-phosphate-lyase (EC 4.1.2.55, 4.1.2.14), encoded by NOEMGP_12775.
- (2R)-2-hydroxy-4-oxopentanedioate ⇌ Pyruvate + Glyoxalate in the cytosol. D-4-Hydroxy-2-oxoglutarate glyoxylate-lyase (EC 4.1.1.112, 4.1.1.3, 7.2.4.2), encoded by NOEMGP_03755 or NOEMGP_09870 or NOEMGP_18310 or NOEMGP_12775.

Subsystem: D-fructuronate degradation